Pathway: Cysteine and methionine metabolism - Escherichia coli 55989 (EAEC)
KEGG pathway eck00270
Organism: Escherichia coli 55989 (EAEC) (Prokaryotes > Bacteria > Enterobacteria > Escherichia)
Genes are placed on KEGG's reference pathway by orthology. The organism may not use every step.
Class: Metabolism > Amino acid metabolism

## Methionine biosynthesis, aspartate => homoserine => methionine (module M00017, complete in this genome)
1) L-Aspartate => 4-Phospho-L-aspartate. ATP + L-Aspartate <=> ADP + 4-Phospho-L-aspartate (R00480, EC 2.7.2.4). Catalysed by aspartate kinase: lysC (EC55989_4512); bifunctional aspartokinase / homoserine dehydrogenase 1: thrA (EC55989_0002); bifunctional aspartokinase / homoserine dehydrogenase 2: metL (EC55989_4422).
2) 4-Phospho-L-aspartate => L-Aspartate 4-semialdehyde. L-Aspartate 4-semialdehyde + Orthophosphate + NADP+ <=> 4-Phospho-L-aspartate + NADPH + H+ (R02291, EC 1.2.1.11). Catalysed by aspartate-semialdehyde dehydrogenase: asd (EC55989_3843).
3) L-Aspartate 4-semialdehyde <=> L-Homoserine. L-Homoserine + NAD+ <=> L-Aspartate 4-semialdehyde + NADH + H+ (R01773, EC 1.1.1.3). Catalysed by bifunctional aspartokinase / homoserine dehydrogenase 1: thrA; bifunctional aspartokinase / homoserine dehydrogenase 2: metL. Alternatively: L-Homoserine + NADP+ <=> L-Aspartate 4-semialdehyde + NADPH + H+ (R01775, EC 1.1.1.3). Catalysed by bifunctional aspartokinase / homoserine dehydrogenase 1: thrA; bifunctional aspartokinase / homoserine dehydrogenase 2: metL.
4) L-Homoserine <=> O-Succinyl-L-homoserine. Succinyl-CoA + L-Homoserine <=> CoA + O-Succinyl-L-homoserine (R01777, EC 2.3.1.46). Catalysed by homoserine O-succinyltransferase/O-acetyltransferase: metA (EC55989_4498).
5) O-Succinyl-L-homoserine => L-Cystathionine. O-Succinyl-L-homoserine + L-Cysteine <=> L-Cystathionine + Succinate (R03260, EC 2.5.1.48). Catalysed by cystathionine gamma-synthase: metB (EC55989_4421).
6) From the product of step 3: L-Homoserine => O-Phospho-L-homoserine. ATP + L-Homoserine <=> ADP + O-Phospho-L-homoserine (R01771, EC 2.7.1.39). Catalysed by homoserine kinase: thrB (EC55989_0003).
7) O-Phospho-L-homoserine => L-Cystathionine. Reaction R13363. No gene is listed for this step.
8) L-Cystathionine => L-Homocysteine. L-Cystathionine + H2O <=> L-Homocysteine + Ammonia + Pyruvate (R01286, EC 4.4.1.13). Catalysed by cysteine-S-conjugate beta-lyase: metC (EC55989_3425); cysteine-S-conjugate beta-lyase: malY (EC55989_1789).
9) L-Homocysteine => L-Methionine. 5-Methyltetrahydrofolate + L-Homocysteine <=> Tetrahydrofolate + L-Methionine (R00946, EC 2.1.1.13). Catalysed by 5-methyltetrahydrofolate--homocysteine methyltransferase: metH (EC55989_4504). Alternatively: 5-Methyltetrahydropteroyltri-L-glutamate + L-Homocysteine <=> Tetrahydropteroyltri-L-glutamate + L-Methionine (R04405, EC 2.1.1.14). Catalysed by 5-methyltetrahydropteroyltriglutamate--homocysteine methyltransferase: metE (EC55989_4306).

## Cysteine biosynthesis, serine => cysteine (module M00021, complete in this genome)
1) L-Serine <=> O-Acetyl-L-serine. L-Serine + Acetyl-CoA <=> O-Acetyl-L-serine + CoA (R00586, EC 2.3.1.30). Catalysed by serine O-acetyltransferase: cysE (EC55989_4074).
2) O-Acetyl-L-serine + Hydrogen sulfide => L-Cysteine. O-Acetyl-L-serine + Hydrogen sulfide <=> L-Cysteine + Acetate (R00897, EC 2.5.1.47). Catalysed by cysteine synthase: cysK (EC55989_2704).

## Cysteine biosynthesis, methionine => cysteine (module M00609, partly present)
1) L-Methionine => S-Adenosyl-L-methionine. Orthophosphate + Diphosphate + S-Adenosyl-L-methionine <=> ATP + L-Methionine + H2O (R00177, EC 2.5.1.6). Catalysed by S-adenosylmethionine synthetase: metK (EC55989_3235).
2) S-Adenosyl-L-methionine => S-Adenosyl-L-homocysteine. Reaction R10404. No gene is listed for this step.
3) S-Adenosyl-L-homocysteine => S-Ribosyl-L-homocysteine. S-Adenosyl-L-homocysteine + H2O <=> S-Ribosyl-L-homocysteine + Adenine (R00194, EC 3.2.2.9). Catalysed by adenosylhomocysteine nucleosidase: pfs (EC55989_0154).
4) S-Ribosyl-L-homocysteine => L-Homocysteine. S-Ribosyl-L-homocysteine <=> (S)-4,5-Dihydroxypentane-2,3-dione + L-Homocysteine (R01291, EC 4.4.1.21). Catalysed by S-ribosylhomocysteine lyase: luxS (EC55989_2954).
5) L-Homocysteine => L-Cystathionine. Reaction R10305. No gene is listed for this step.
6) L-Cystathionine <=> L-Cysteine. Reaction R01001. No gene is listed for this step.

## Further reactions
* S-Adenosyl-L-methionine => S-Adenosylmethioninamine. S-Adenosyl-L-methionine + H+ <=> S-Adenosylmethioninamine + CO2 (R00178, EC 4.1.1.50). Catalysed by S-adenosylmethionine decarboxylase: speD (EC55989_0113).
* S-Adenosylmethioninamine => 5'-Methylthioadenosine. S-Adenosylmethioninamine + Putrescine <=> 5'-Methylthioadenosine + Spermidine (R01920, EC 2.5.1.16). Catalysed by spermidine synthase: speE (EC55989_0114).
* 5'-Methylthioadenosine => 5-Methylthio-D-ribose. 5'-Methylthioadenosine + H2O <=> Adenine + 5-Methylthio-D-ribose (R01401, EC 3.2.2.9). Catalysed by adenosylhomocysteine nucleosidase: pfs.
* 5'-Methylthioadenosine => S-Methyl-5-thio-D-ribose 1-phosphate. 5'-Methylthioadenosine + Orthophosphate <=> Adenine + S-Methyl-5-thio-D-ribose 1-phosphate (R01402, EC 2.4.2.28). Catalysed by purine-nucleoside/S-methyl-5'-thioadenosine phosphorylase / adenosine deaminase: yfiH (EC55989_2884).
* 4-Methylthio-2-oxobutanoic acid => L-Methionine. 4-Methylthio-2-oxobutanoic acid + L-Glutamate <=> L-Methionine + 2-Oxoglutarate (R07396, EC 2.6.1.57). Catalysed by aromatic-amino-acid transaminase: tyrB (EC55989_4547).
* S-Adenosyl-L-methionine => S-Adenosyl-L-homocysteine. S-Adenosyl-L-methionine + DNA cytosine <=> S-Adenosyl-L-homocysteine + 5-Methylcytosine in DNA (R04858, EC 2.1.1.37). Catalysed by DNA (cytosine-5)-methyltransferase 1: dcm (EC55989_2182).
* L-Homoserine => O-Acetyl-L-homoserine. Acetyl-CoA + L-Homoserine <=> CoA + O-Acetyl-L-homoserine (R01776, EC 2.3.1.31). Catalysed by homoserine O-succinyltransferase/O-acetyltransferase: metA.
* O-Acetyl-L-homoserine => L-Homocysteine. O-Acetyl-L-homoserine + Thiosulfate + Thioredoxin + H+ <=> L-Homocysteine + Sulfite + Thioredoxin disulfide + Acetate (R02026). Catalysed by cystathionine gamma-synthase: metB.
* O-Acetyl-L-homoserine => L-Cystathionine. O-Acetyl-L-homoserine + L-Cysteine <=> L-Cystathionine + Acetate (R03217, EC 2.5.1.48). Catalysed by cystathionine gamma-synthase: metB.
* O-Succinyl-L-homoserine => 2-Oxobutanoate. O-Succinyl-L-homoserine + H2O <=> 2-Oxobutanoate + Succinate + Ammonia (R00999, EC 2.5.1.48). Catalysed by cystathionine gamma-synthase: metB.
* 2-Oxobutanoate <=> (S)-2-Aminobutanoate. (S)-2-Aminobutanoate + 2-Oxoglutarate <=> 2-Oxobutanoate + L-Glutamate (R10991, EC 2.6.1.42). Catalysed by branched-chain amino acid aminotransferase: ilvE (EC55989_4242).
* (S)-2-Aminobutanoate => gamma-L-Glutamyl-L-2-aminobutyrate. ATP + L-Glutamate + (S)-2-Aminobutanoate <=> ADP + Orthophosphate + gamma-L-Glutamyl-L-2-aminobutyrate (R10993, EC 6.3.2.2). Catalysed by glutamate---cysteine ligase: gshA (EC55989_2955).
* O-Succinyl-L-homoserine => L-Homocysteine. O-Succinyl-L-homoserine + Hydrogen sulfide <=> L-Homocysteine + Succinate (R01288, EC 2.5.1.48). Catalysed by cystathionine gamma-synthase: metB.
* L-Cysteine <=> Pyruvate. L-Cysteine + H2O <=> Hydrogen sulfide + Pyruvate + Ammonia (R00782, EC 4.4.1.13). Catalysed by cysteine-S-conjugate beta-lyase: metC; cysteine-S-conjugate beta-lyase: malY.
* 3-Sulfino-L-alanine => 3-Sulfinylpyruvate. 3-Sulfino-L-alanine + 2-Oxoglutarate <=> 3-Sulfinylpyruvate + L-Glutamate (R02619, EC 2.6.1.1). Catalysed by aspartate aminotransferase: aspC (EC55989_0977).
* Mercaptopyruvate => Pyruvate. Mercaptopyruvate + Thioredoxin <=> Hydrogen sulfide + Pyruvate + Thioredoxin disulfide (R03105, EC 2.8.1.2). Catalysed by thiosulfate/3-mercaptopyruvate sulfurtransferase: sseA (EC55989_2806).
* L-Cysteine <=> Mercaptopyruvate. L-Cysteine + 2-Oxoglutarate <=> Mercaptopyruvate + Glutamate (R00896, EC 2.6.1.1). Catalysed by aspartate aminotransferase: aspC.
* L-Cysteate <=> 3-Sulfopyruvate. L-Cysteate + 2-Oxoglutarate <=> 3-Sulfopyruvate + L-Glutamate (R02433, EC 2.6.1.1). Catalysed by aspartate aminotransferase: aspC.
* L-Cysteine <=> D-Cysteine (R00903, EC 5.1.1.10). Catalysed by amino-acid racemase: ygeA (EC55989_3117).
* D-Cysteine => Pyruvate. D-Cysteine + H2O <=> Hydrogen sulfide + Ammonia + Pyruvate (R01874, EC 4.4.1.15). Catalysed by D-cysteine desulfhydrase: yedO (EC55989_2140).
* L-Cystine => Thiocysteine. L-Cystine + H2O <=> Pyruvate + Ammonia + Thiocysteine (R02408, EC 4.4.1.13). Catalysed by cysteine-S-conjugate beta-lyase: metC; cysteine-S-conjugate beta-lyase: malY.
* L-Serine => Dehydroalanine. L-Serine <=> Dehydroalanine + H2O (R00590, EC 4.3.1.17). Catalysed by L-serine dehydratase: sdaA (EC55989_1987), sdaB (EC55989_3076), tdcG (EC55989_3529).
* O-Phospho-L-serine <=> 3-Phosphonooxypyruvate. O-Phospho-L-serine + 2-Oxoglutarate <=> 3-Phosphonooxypyruvate + L-Glutamate (R04173, EC 2.6.1.52). Catalysed by phosphoserine aminotransferase: serC (EC55989_0952).
* 3-Phosphonooxypyruvate <=> 3-Phospho-D-glycerate. 3-Phospho-D-glycerate + NAD+ <=> 3-Phosphonooxypyruvate + NADH + H+ (R01513, EC 1.1.1.95). Catalysed by D-3-phosphoglycerate dehydrogenase / 2-oxoglutarate reductase: serA (EC55989_3200).
* O-Phospho-L-serine => L-Cysteine. O-Phospho-L-serine + Hydrogen sulfide <=> L-Cysteine + Orthophosphate (R07274, EC 2.5.1.47). Catalysed by cysteine synthase: cysK.
* O-Acetyl-L-serine => S-Sulfo-L-cysteine. O-Acetyl-L-serine + Thiosulfate <=> S-Sulfo-L-cysteine + Acetate (R03132, EC 2.5.1.144). Catalysed by S-sulfo-L-cysteine synthase (O-acetyl-L-serine-dependent): cysM (EC55989_2710).
* L-Methionine S-oxide => L-Methionine. L-Methionine + Thioredoxin disulfide + H2O <=> L-Methionine S-oxide + Thioredoxin (R02025, EC 1.8.4.14). Catalysed by L-methionine (R)-S-oxide reductase: yebR (EC55989_2009).
* (2R)-3-Sulfolactate <=> 3-Sulfopyruvate. (2R)-3-Sulfolactate + NAD+ <=> 3-Sulfopyruvate + NADH + H+ (R07136, EC 1.1.1.37). Catalysed by malate dehydrogenase: mdh (EC55989_3649).

## Modules complete in this genome
* Cysteine biosynthesis, serine => cysteine (M00021)
* Methionine biosynthesis, aspartate => homoserine => methionine (M00017)
